A KEGG organism pathway
Organism: Bacillus amyloliquefaciens LL3 (Prokaryotes > Bacteria > Bacilli > Bacillus)
Derived from the reference map by orthology, which does not show that the pathway is active here.

Interactions and regulation (reference wiring, genes placed by orthology):
* Key: -> activation, -| inhibition, => induced expression, =| repressed expression, --- binding, -+- dissociation, ..> indirect effect, -/- lost interaction, ... state change.
* penP -| beta-Lactam antibiotics
* beta-Lactam antibiotics -| ponA; pbpF; yvcC/bmrA
* beta-Lactam antibiotics -> oppA group (oppA, oppB, oppC, oppD, oppF) (indirect effect)
* oppA group -> ybbD (indirect effect)
* blm -| beta-Lactam antibiotics

Genes:
* ybbD (LL3_00169): putative beta-hexosaminidase, putative lipoprotein [K01207; EC 3.2.1.52]
* oppA (LL3_01222): oligopeptide ABC transporter (binding lipoprotein) [K15580]
* oppB (LL3_01223): oligopeptide ABC transporter (permease) [K15581]
* oppC (LL3_01224): oligopeptide ABC transporter (permease) [K15582]
* oppD (LL3_01225): oligopeptide ABC transporter (ATP-binding protein) [K15583]
* oppF (LL3_01226): oligopeptide ABC transporter (ATP-binding protein) [K10823]
* penP (LL3_01297): Beta-lactamase [K17836; EC 3.5.2.6]
* yvcC (LL3_00829): Lipid A export ATP-binding/permease protein msbA [K18104; EC 7.6.2.2]
* bmrA (LL3_03624): efflux transporter (ATP-binding and permease protein) [K18104; EC 7.6.2.2]
* ponA (LL3_02413): peptidoglycan glycosyltransferase (penicillin-binding proteins 1A and 1B) [K05366; EC 2.4.99.28, 3.4.16.4]
* pbpF (LL3_01100): penicillin-binding protein 2C required for spore germination [K12555; EC 2.4.99.28, 3.4.16.4]
* blm (LL3_01268): beta-lactamase [K17837; EC 3.5.2.6]

Name of this pathway: beta-Lactam resistance - Bacillus amyloliquefaciens LL3
KEGG pathway bql01501
Class: Human Diseases > Drug resistance: antimicrobial
